Histidine metabolism in an organism or community that the file does not name
Subsystem of TBE6-bin-10 (celawson87/reverseEcology), a genome-scale metabolic model of an organism or community that the file does not name. It holds 8 reactions and 10 genes.
The model file names no subsystems; reactions are grouped by the subsystem or pathway that their identifiers have in BiGG, VMH, KEGG or MetaCyc, so a group may be only a fragment of its pathway.

- 2-Oxoglutarate + L-histidinol-phosphate <=> L-Glutamate + imidazole acetol-phosphate in the cytosol. 5-Amino-2-oxopentanoate:2-oxoglutarate aminotransferase (EC 2.6.1.9), encoded by TBE6-bin-10_CDS_5769.
- L-Glutamate + Formamide => H2O + N-Formimino-L-glutamate in the cytosol. N-Formimino-L-glutamate formiminohydrolase (EC 3.5.3.8), encoded by TBE6-bin-10_CDS_4921.
- L-Glutamate + 5-Formiminotetrahydrofolate <=> Tetrahydrofolate + N-Formimino-L-glutamate in the cytosol. 5-Formiminotetrahydrofolate:L-glutamate N-formiminotransferase (EC 2.1.2.5), encoded by TBE6-bin-10_CDS_4155.
- ATP + PRPP => PPi + H+ + Phosphoribosyl-ATP in the cytosol. 1 5 phospho D ribosyl ATP diphosphate phospho alpha D ribosyl transferase (EC 2.4.2.17), encoded by TBE6-bin-10_CDS_3163 or TBE6-bin-10_CDS_4442.
- H2O + L-histidinol-phosphate => Phosphate + L-Histidinol in the cytosol. L-Histidinol-phosphate phosphohydrolase (EC 3.1.3.15), encoded by TBE6-bin-10_CDS_4909.
- NAD + L-Histidinol <=> NADH + H+ + L-Histidinal in the cytosol. L-Histidinol:NAD+ oxidoreductase (EC 1.1.1.23), encoded by TBE6-bin-10_CDS_3164 or TBE6-bin-10_CDS_3164.
- H2O + NAD + L-Histidinal => NADH + 2 H+ + L-Histidine in the cytosol. L-Histidinal:NAD+ oxidoreductase (EC 1.1.1.23), encoded by TBE6-bin-10_CDS_3164 or TBE6-bin-10_CDS_3164.
- H2O + NAD + Imidazole acetaldehyde => NADH + 2 H+ + 4-Imidazoleacetate in the cytosol. Imidazole acetaldehyde:NAD+ oxidoreductase (EC 1.2.1.3), encoded by TBE6-bin-10_CDS_4233 or TBE6-bin-10_CDS_3028 or TBE6-bin-10_CDS_4611.